One subsystem of KBase model GCF_001941805.1, a genome-scale metabolic model of Acinetobacter junii: 3 reactions and 9 genes.
The model file names no subsystems; reactions are grouped by the subsystem or pathway that their identifiers have in BiGG, VMH, KEGG or MetaCyc, so a group may be only a fragment of its pathway.

- ATP + Glycerol <-> ADP + H+ + Glycerol-3-phosphate in the cytosol. ATP:glycerol 3-phosphotransferase (EC 2.7.1.30), encoded by BVL33_RS13230. KEGG R00847.
- NAD + Glycerol <-> NADH + H+ + D-Glyceraldehyde in the cytosol. Glycerol:NAD+ oxidoreductase (EC 1.1.1.-, 1.1.1.1, 1.1.1.21), encoded by BVL33_RS01660 and BVL33_RS13690 and BVL33_RS09010 and BVL33_RS10015. KEGG R01036.
- H2O + NAD + D-Glyceraldehyde -> NADH + 2 H+ + Glycerate in the cytosol. D-Glyceraldehyde:NAD+ oxidoreductase (EC 1.2.1.3), encoded by BVL33_RS13960 and BVL33_RS08355 and BVL33_RS08360 and BVL33_RS10025. KEGG R01752.

Subsystem: Glycerolipid metabolism